MetaCyc:pyrimidine salvage pathway in an organism or community that the file does not name
Subsystem of Model Exported from COBRA Toolbox (emilpaulitz/PCM), a genome-scale metabolic model of an organism or community that the file does not name. It holds 4 reactions and 3 genes.

- Uridine + Guanosine triphosphate + 4.70573 prot_Q9LK34 -> H+, proton + Uridine 5-phosphate + Guanosine diphosphate in the chloroplast. GTP:uridine 5'-phosphotransferase (EC 2.7.1.48), encoded by At3g27190. Imported from aragem model, gpr from Uniprot
- Diphosphate, Pyrophosphate + Uridine 5-phosphate + 1.46607 prot_Q9M336 -> 5-Phosphoribosyl 1-pyrophosphate + Uracil in the chloroplast. UMP:diphosphate phospho-alpha-D-ribosyltransferase (EC 2.4.2.9), encoded by At3g53900.
- 5-Phosphoribosyl 1-pyrophosphate + Uracil + 1.46607 prot_Q9M336 -> Diphosphate, Pyrophosphate + Uridine 5-phosphate in the chloroplast. UMP:diphosphate phospho-alpha-D-ribosyltransferase (reversible) (EC 2.4.2.9), encoded by At3g53900.
- Uridine + Guanosine triphosphate + 4.72483 prot_Q9FKS0 -> H+, proton + Uridine 5-phosphate + Guanosine diphosphate in the chloroplast. GTP:uridine 5'-phosphotransferase (EC 2.7.1.48), encoded by At5g40870. Imported from aragem model, gpr from Uniprot

Genes: At3g53900, At3g27190, At5g40870